One subsystem of 796943.122 (emmamglass/ProbioticsAndWomensHealth), a genome-scale metabolic model of Oribacterium parvum ACB1: 23 reactions and 24 genes.
The model file names no subsystems; reactions are grouped by the subsystem or pathway that their identifiers have in BiGG, VMH, KEGG or MetaCyc, so a group may be only a fragment of its pathway.
Identifiers like capr:EQM14_02270 are KEGG genes, often of other species, which seem to stand in for this genome's matching genes.

reaction | equation | compartment | EC | gene rule | PMID
L-Serine hydro-lyase (deaminating) | L-Serine <-> Dehydroalanine + H2O | cytosol | 4.3.1.17 | capr:EQM14_02270 or ain:Acin_0544 | -
3-Mercaptolactate:NAD+ oxidoreductase | 3-Mercaptolactate + NAD <-> Mercaptopyruvate + NADH + H+ | cytosol | 1.1.1.27 | bhu:bhn_I0363 | -
CGT | L-Glutamate + Mercaptopyruvate <-> L-Cysteine + 2-Oxoglutarate | cytosol | 2.6.1.1, 2.6.1.3 | byl:A4V09_23090 | -
2-keto-4-methylthiobutyrate transamination | 4-methylthio 2-oxobutyrate + L-Glutamate <-> L-Methionine + 2-Oxoglutarate | cytosol | 2.6.1.5, 2.6.1.57 | mdv:C5Q96_00430 | -
L-Cysteate:2-oxoglutarate aminotransferase | L-Cysteate + 2-Oxoglutarate <-> 3-Sulfopyruvate + L-Glutamate | cytosol | 2.6.1.1 | byl:A4V09_23090 | -
3-Sulfino-L-Alanine:2-Oxoglutarate Aminotransferase | 3-Sulfinoalanine + 2-Oxoglutarate <-> 3-Sulfinopyruvate + L-Glutamate | cytosol | 2.6.1.1 | byl:A4V09_23090 | -
L-Methionine methanethiol-lyase (deaminating) | H2O + L-Methionine -> MTTL + NH3 + 2-Oxobutyrate | cytosol | 4.4.1.11 | ksd:KS2013_1226 | -
Methionine Adenosyltransferase | H2O + ATP + L-Methionine -> Phosphate + PPi + S-Adenosyl-L-methionine + H+ | cytosol | 2.5.1.6 | spa:M6_Spy1147 | -
DNA (cytosine-5-)-methyltransferase | S-Adenosyl-L-methionine + DNA cytosine <-> S-Adenosyl-homocysteine + DNA 5-methylcytosine + H+ | cytosol | 2.1.1.37 | mdv:C5Q96_04375 or rch:RUM_11950 or rto:RTO_14860 or aarg:Aargi30884_20100 | -
S-Adenosyl-L-homocysteine homocysteinylribohydrolase | H2O + S-Adenosyl-homocysteine <-> S-Ribosylhomocysteine + Adenine | cytosol | 3.2.2.9 | bprm:CL3_03870 | -
5'-methylthioadenosine nucleosidase | 5-Methylthioadenosine + H2O <-> 5-Methylthio-D-ribose + Adenine | cytosol | 3.2.2.16, 3.2.2.9 | bprm:CL3_03870 | -
S-Methyl-5'-Thioadenosine:Phosphate S-Methyl-5-Thio-Alpha-D-Ribosyl-Transferase | methylthioribose-1-phosphate + Adenine -> Phosphate + 5-Methylthioadenosine | cytosol | 2.4.2.28 | tmr:Tmar_1098 | -
S-(5-deoxy-D-ribos-5-yl)-L-homocysteine homocysteine-lyase[(4S)-4,5-dihydroxypentan-2,3-dione-forming] | S-Ribosylhomocysteine -> N-(3-Oxododecanoyl)homoserine lactone + Homocysteine | cytosol | 4.4.1.21 | bprl:CL2_00620 | -
5-Methyltetrahydropteroyltriglutamate---Homocysteine S-Methyltransferase | 5-Methyltetrahydropteroyltri-L-glutamate + Homocysteine -> Tetrahydropteroyltri-L-glutamate + L-Methionine | cytosol | 2.1.1.14 | bprl:CL2_13150 | -
L-Cysteine Hydrogen-Sulfide-Lyase (Deaminating; Pyruvate-Forming) | H2O + L-Cysteine -> H2S + NH3 + Pyruvate + H+ | cytosol | 4.1.99.1, 4.4.1.1, 4.4.1.28 | mfe:Mefer_1194 or fpra:CG447_08025 | -
L-Cystine L-Cysteine-Lyase (Deaminating) | L-Cystine + H2O <-> Thiocysteine + NH3 + Pyruvate | cytosol | 4.4.1.1, 4.4.1.8 | fpra:CG447_08025 | -
3-Mercaptopyruvate:cyanide sulfurtransferase | Sulfite + Mercaptopyruvate <-> Pyruvate + H2S2O3 | cytosol | 2.8.1.2 | ipo:Ilyop_2771 | -
O-Acetyl-L-Homoserine:Hydrogen Sulfide S-(3-Amino-3-Carboxypropyl)Transferase | O-Acetyl-L-homoserine + H2S -> Homocysteine + Acetate | cytosol | 2.5.1.49, 4.2.99.10 | ert:EUR_10160 or gmo:NCTC11323_00486 | -
Cysteine Synthase | H2S + O-Acetyl-L-serine -> Acetate + L-Cysteine | cytosol | 2.5.1.47, 2.5.1.65 | clt:CM240_1282 | -
5-Methylthio-5-deoxy-D-ribose-1-phosphate ketol-isomerase | methylthioribose-1-phosphate <-> methylthioribulose-1-phosphate | cytosol | 5.3.1.23 | anr:Ana3638_17810 | -
Homoserine O-Succinyltransferase | Succinyl-CoA + L-Homoserine -> O-Succinyl-L-homoserine + CoA | cytosol | 2.3.1.46 | eel:EUBELI_01200 or msj:MSSAC_1888 | -
Acetyl-CoA:L-homoserine O-acetyltransferase | Acetyl-CoA + L-Homoserine -> CoA + O-Acetyl-L-homoserine | cytosol | 2.3.1.31 | eel:EUBELI_01200 or msj:MSSAC_1888 | -
Beta-cystathionase | (2R)-2-azaniumyl-4-{[(2R)-2-azaniumyl-2-carboxylatoethyl]sulfanyl}butanoate + H2O -> NH3 + Pyruvate + Homocysteine | cytosol | 4.4.1.8 | fpra:CG447_08025 | -

Genes: capr:EQM14_02270, ain:Acin_0544, mdv:C5Q96_04375, rch:RUM_11950, rto:RTO_14860, aarg:Aargi30884_20100, mdv:C5Q96_00430, bhu:bhn_I0363, bprm:CL3_03870, byl:A4V09_23090, anr:Ana3638_17810, mfe:Mefer_1194, fpra:CG447_08025, ert:EUR_10160, gmo:NCTC11323_00486, eel:EUBELI_01200, msj:MSSAC_1888, ksd:KS2013_1226, spa:M6_Spy1147, clt:CM240_1282, bprl:CL2_00620, tmr:Tmar_1098, bprl:CL2_13150, ipo:Ilyop_2771

Subsystem: Cysteine and methionine metabolism